One subsystem of GCA_002959915.1 (dienerlab/2026_strain_course), a genome-scale metabolic model of an organism or community that the file does not name: 5 reactions and 4 genes.

1. D-Glycerate:NAD+ 2-oxidoreductase, EC 1.1.1.81
   NAD + Glycerate <=> H+ + NADH + Hydroxypyruvate  (cytosol)
   Genes: PPDE01000005_1_90 or PPDE01000008_1_685
   KEGG R01388; MetaNetX MNXR100325

2. 2-Phospho-D-glycerate 2,3-phosphomutase, EC 5.4.2.12
   2-Phospho-D-glycerate <=> 3-Phosphoglycerate  (cytosol)
   Genes: PPDE01000008_1_485
   KEGG R01518; MetaNetX MNXR102547

3. 5,10-Methylenetetrahydrofolate:glycine hydroxymethyltransferase, EC 2.1.2.1
   H2O + Glycine + 5-10-Methylenetetrahydrofolate <=> L-Serine + Tetrahydrofolate  (cytosol)
   Genes: PPDE01000008_1_491
   KEGG R00945; MetaNetX MNXR100142

4. 5,10-methylenetetrahydromethanopterin:glycine hydroxymethyltransferase, EC 2.1.2.1
   L-Serine + H4MPT => H2O + Glycine + 5,10-Methylenetetrahydromethanopterin  (cytosol)
   Genes: PPDE01000008_1_491 Closed in the default model.

5. glycine synthase, EC 1.8.1.4
   NAD + Glycine + Tetrahydrofolate => CO2 + NH3 + NADH + 5-10-Methylenetetrahydrofolate  (cytosol)
   KEGG R01221; MetaNetX MNXR100330

Genes: PPDE01000008_1_491, PPDE01000005_1_90, PPDE01000008_1_685, PPDE01000008_1_485

Subsystem: photorespiration II